iZM4_478 (AaroncrowAries/eciZM547): genome-scale metabolic model of Zymomonas mobilis subsp. mobilis ZM4 = ATCC 31821
File iZM4_478-pcbi.1008137.s002.xml in the GitHub repository AaroncrowAries/eciZM547.

The model has 857 reactions, 799 metabolites and 478 genes. Metabolites by compartment: cytoplasm 617, periplasm 92, extracellular 90.
The model file names no subsystems; reactions are grouped by the subsystem or pathway that their identifiers have in BiGG, VMH, KEGG or MetaCyc, so a group may be only a fragment of its pathway.

Subsystems (reactions, genes):
- Cofactor and Prosthetic Group Biosynthesis: 116, 105
- Exchange and demand reactions: 92, 0
- Cell Envelope Biosynthesis: 80, 22
- Transport, Outer Membrane Porin: 76, 0
- Nucleotide Salvage Pathway: 69, 29
- Reactions with no subsystem: 53, 67
- Transport, Inner Membrane: 28, 9
- Glycerophospholipid metabolism: 23, 5
- Arginine and proline metabolism: 22, 24
- Alternate Carbon Metabolism: 21, 22
- Purine and Pyrimidine Biosynthesis: 21, 22
- Inorganic Ion Transport and Metabolism: 21, 16
- tRNA charging: 19, 20
- Tyrosine, Tryptophan, and Phenylalanine Metabolism: 19, 21
- Transport: 16, 5
- Valine, leucine, and isoleucine metabolism: 15, 11
- Threonine and Lysine Metabolism: 12, 13
- Histidine metabolism: 11, 13
- Glycolysis / Gluconeogenesis: 11, 14
- Cysteine Metabolism: 10, 18
- Murein Recycling: 10, 5
- Methionine Metabolism: 10, 9
- Pentose phosphate pathway: 8, 7
- Citric Acid Cycle: 7, 7
- Folate Metabolism: 7, 6
- Alanine and Aspartate Metabolism: 6, 6
- Transport, periplasmatic: 6, 1
- Glycine and Serine Metabolism: 6, 6
- Membrane Lipid Metabolism: 5, 8
- Pyruvate metabolism: 5, 9
- Transport, Outer Membrane: 4, 0
- Glutamate metabolism: 4, 5
- Anaplerotic Reactions: 4, 5
- Nitrogen metabolism: 3, 6
- Methylglyoxal Metabolism: 3, 5
- Lipopolysaccharide Biosynthesis / Recycling: 3, 7
- Oxidative Phosphorylation: 2, 11
- Glyoxylate Metabolism: 2, 1
- Amino Acid Metabolism: 2, 2
- Mannitol Metabolism: 2, 1
- Other Amino Acid Metabolism: 2, 2
- Respiration: 2, 1
- Glycine, serine, alanine, and threonine metabolism: 2, 2
- Glycine, serine and threonine metabolism: 1, 1
- Urea cycle/amino group metabolism: 1, 1
- Alanine, aspartate and glutamate metabolism: 1, 1
- Biomass and maintenance functions: 1, 0
- Biotin metabolism: 1, 1
- Fatty acid synthesis: 1, 0
- Polyamine metabolism: 1, 1
- Exchange/demand reaction: 1, 0
- Polyprenyl Metabolism: 1, 1
- Iron uptake and metabolism: 1, 2
- Photosynthesis: 1, 1
- Butanoate metabolism: 1, 1
- Fructose and mannose metabolism: 1, 1
- Sterol Metabolism: 1, 2
- Sulfur metabolism: 1, 2
- Starch and sucrose metabolism: 1, 1
- Xylose Metabolism: 1, 1

Biomass reaction Biomass reaction: 0.0549 Carbohydrates (Z. mobilis) + 0.0297 DNA (Z. mobilis) + 0.0769 Lipids (Z. mobilis) + 0.0275 Peptidoglycan (Z. mobilis) + 0.527 Protein (Z. mobilis) + 0.242 RNA (Z. mobilis) + 0.0428 Small Molecules (Z. mobilis) + 75.3685 ATP + 75.3685 H2O => 75.3685 ADP + 75.3685 H+ + 75.3685 Phosphate